# De Novo Triacylglycerol Biosynthesis TG(20:0/18:1(11Z)/24:0) (SMP0019069, PW019944)

Organism: Homo sapiens
Category: Metabolite Pathway / Metabolic

## Description
A triglyceride (TG, triacylglycerol, TAG, or triacylglyceride) is an ester derived from glycerol and three fatty acids. Triglycerides are the main constituents of body fat in humans and other animals, as well as vegetable fat. They are also present in the blood to enable the bidirectional transference of adipose fat and blood glucose from the liver, and are a major component of human skin oils. (Wikipedia) De novo biosynthesis of triglycerides is also known as the phosphatidic acid pathway, and it is mainly associated with the liver and adipose tissue. All membrane-localized enzymes are coloured dark green in the image. First, dihydroxyacetone phosphate (or glycerone phosphate) from glycolysis is used by the cytosolic enzyme glycerol-3-phosphate dehydrogenase [NAD(+)] to synthesize sn-glycerol 3-phosphate. Second, the mitochondrial outer membrane enzyme glycerol-3-phosphate acyltransferase esterifies an acyl-group to the sn-1 position of sn-glycerol 3-phosphate to form 1-acyl-sn-glycerol 3-phosphate (lysophosphatidic acid or LPA). The next three steps are localized to the endoplasmic reticulum membrane. The enzyme 1-acyl-sn-glycerol-3-phosphate acyltransferase converts LPA into phosphatidic acid (1,2-diacyl-sn-glycerol 3-phosphate) by esterifying an acyl-group to the sn-2 position of the glycerol backbone. Next, magnesium-dependent phosphatidate phosphatase catalyzes the conversion of phosphatidic acid into diacylglycerol. Last, the enzyme diacylglycerol O-acyltransferase synthesizes triacylglycerol from diacylglycerol and a fatty acyl-CoA.

## Steps
1. NADH + Dihydroxyacetone phosphate + Hydrogen Ion => NAD + Glycerol 3-phosphate; catalysed by Glycerol-3-phosphate dehydrogenase [NAD(+)], cytoplasmic (GPD1)
2. Eicosanoyl-CoA + Glycerol 3-phosphate => Coenzyme A + LPA(20:0/0:0); catalysed by Glycerol-3-phosphate acyltransferase 1, mitochondrial (GPAM)
3. LPA(20:0/0:0) + cis-Vaccenoyl-CoA => Coenzyme A + PA(20:0/18:1(11Z)); catalysed by 1-acyl-sn-glycerol-3-phosphate acyltransferase alpha (AGPAT1)
4. PA(20:0/18:1(11Z)) + Water => DG(20:0/18:1(11Z)/0:0) + Phosphate; catalysed by Phosphatidate phosphatase LPIN1 (LPIN1)
5. Tetracosanoyl-CoA + DG(20:0/18:1(11Z)/0:0) => Coenzyme A + TG(20:0/18:1(11Z)/24:0); catalysed by Diacylglycerol O-acyltransferase 1 (DGAT1)

## Linked pathways
Glycolysis via Dihydroxyacetone phosphate

## Proteins
Glycerol-3-phosphate acyltransferase 1, mitochondrial (GPAM, Q9HCL2); Glycerol-3-phosphate dehydrogenase [NAD(+)], cytoplasmic (GPD1, P21695); 1-acyl-sn-glycerol-3-phosphate acyltransferase alpha (AGPAT1, Q99943); Diacylglycerol O-acyltransferase 1 (DGAT1, O75907); Phosphatidate phosphatase LPIN1 (LPIN1, Q14693)

## Metabolites
Coenzyme A; DG(20:0/18:1(11Z)/0:0); Dihydroxyacetone phosphate; Eicosanoyl-CoA; Glycerol 3-phosphate; Hydrogen Ion; LPA(20:0/0:0); NAD; NADH; PA(20:0/18:1(11Z)); Phosphate; TG(20:0/18:1(11Z)/24:0); Tetracosanoyl-CoA; Water; cis-Vaccenoyl-CoA

## References
PMID 18238778, PMID 21873652, PMID 16214399, PMID 8944226, PMID 24549054, PMID 7772607, PMID 14702039, PMID 17974005